A KEGG organism pathway
Organism: Treponema sp. OMZ 838 (Prokaryotes > Bacteria > Spirochaetota > Treponema) (part 1 of 3)
Genes are placed on KEGG's reference pathway by orthology. The organism may not use every step.

## Reaction sequence 1
1. Acetyl-[acyl-carrier protein] + Malonyl-[acyl-carrier protein] <=> Acetoacetyl-[acp]. Acetyl-[acyl-carrier protein] + Malonyl-[acyl-carrier protein] <=> Acetoacetyl-[acp] + CO2 + Acyl-carrier protein (R04355, EC 2.3.1.179). Catalysed by 3-oxoacyl-[acyl-carrier-protein] synthase II: JO41_03835.
2. Acetoacetyl-[acp] <=> (3R)-3-Hydroxybutanoyl-[acyl-carrier protein]. (3R)-3-Hydroxybutanoyl-[acyl-carrier protein] + NADP+ <=> Acetoacetyl-[acp] + NADPH + H+ (R04533, EC 1.1.1.100). Catalysed by 3-oxoacyl-[acyl-carrier protein] reductase: JO41_03840.
3. (3R)-3-Hydroxybutanoyl-[acyl-carrier protein] <=> But-2-enoyl-[acyl-carrier protein]. (3R)-3-Hydroxybutanoyl-[acyl-carrier protein] <=> But-2-enoyl-[acyl-carrier protein] + H2O (R04428, EC 4.2.1.59). Catalysed by 3-hydroxyacyl-[acyl-carrier-protein] dehydratase: JO41_03830, JO41_12005.
4. But-2-enoyl-[acyl-carrier protein] <=> Butyryl-[acp]. Butyryl-[acp] + NAD+ <=> But-2-enoyl-[acyl-carrier protein] + NADH + H+ (R04429, EC 1.3.1.9). Catalysed by enoyl-[acyl-carrier protein] reductase / trans-2-enoyl-CoA reductase (NAD+): JO41_06730.
5. Butyryl-[acp] + Malonyl-[acyl-carrier protein] <=> 3-Oxohexanoyl-[acp]. Butyryl-[acp] + Malonyl-[acyl-carrier protein] <=> 3-Oxohexanoyl-[acp] + CO2 + Acyl-carrier protein (R04952, EC 2.3.1.179). Catalysed by 3-oxoacyl-[acyl-carrier-protein] synthase II: JO41_03835.
6. 3-Oxohexanoyl-[acp] <=> (3R)-3-Hydroxyhexanoyl-[acyl-carrier protein]. (3R)-3-Hydroxyhexanoyl-[acyl-carrier protein] + NADP+ <=> 3-Oxohexanoyl-[acp] + NADPH + H+ (R04953, EC 1.1.1.100). Catalysed by 3-oxoacyl-[acyl-carrier protein] reductase: JO41_03840.
7. (3R)-3-Hydroxyhexanoyl-[acyl-carrier protein] <=> trans-Hex-2-enoyl-[acp]. (3R)-3-Hydroxyhexanoyl-[acyl-carrier protein] <=> trans-Hex-2-enoyl-[acp] + H2O (R04954, EC 4.2.1.59). Catalysed by 3-hydroxyacyl-[acyl-carrier-protein] dehydratase: JO41_03830, JO41_12005.
8. trans-Hex-2-enoyl-[acp] <=> Hexanoyl-[acp]. Hexanoyl-[acp] + NAD+ <=> trans-Hex-2-enoyl-[acp] + NADH + H+ (R04955, EC 1.3.1.9). Catalysed by enoyl-[acyl-carrier protein] reductase / trans-2-enoyl-CoA reductase (NAD+): JO41_06730.
9. Hexanoyl-[acp] + Malonyl-[acyl-carrier protein] <=> 3-Oxooctanoyl-[acp]. Hexanoyl-[acp] + Malonyl-[acyl-carrier protein] <=> 3-Oxooctanoyl-[acp] + CO2 + Acyl-carrier protein (R04957, EC 2.3.1.179). Catalysed by 3-oxoacyl-[acyl-carrier-protein] synthase II: JO41_03835.
10. 3-Oxooctanoyl-[acp] <=> (3R)-3-Hydroxyoctanoyl-[acyl-carrier protein]. (3R)-3-Hydroxyoctanoyl-[acyl-carrier protein] + NADP+ <=> 3-Oxooctanoyl-[acp] + NADPH + H+ (R04536, EC 1.1.1.100). Catalysed by 3-oxoacyl-[acyl-carrier protein] reductase: JO41_03840.
11. (3R)-3-Hydroxyoctanoyl-[acyl-carrier protein] <=> trans-Oct-2-enoyl-[acp]. (3R)-3-Hydroxyoctanoyl-[acyl-carrier protein] <=> trans-Oct-2-enoyl-[acp] + H2O (R04537, EC 4.2.1.59). Catalysed by 3-hydroxyacyl-[acyl-carrier-protein] dehydratase: JO41_03830, JO41_12005.
12. trans-Oct-2-enoyl-[acp] <=> Octanoyl-[acp]. Octanoyl-[acp] + NAD+ <=> trans-Oct-2-enoyl-[acp] + NADH + H+ (R04958, EC 1.3.1.9). Catalysed by enoyl-[acyl-carrier protein] reductase / trans-2-enoyl-CoA reductase (NAD+): JO41_06730.
13. Octanoyl-[acp] + Malonyl-[acyl-carrier protein] <=> 3-Oxodecanoyl-[acp]. Octanoyl-[acp] + Malonyl-[acyl-carrier protein] <=> 3-Oxodecanoyl-[acp] + CO2 + Acyl-carrier protein (R04960, EC 2.3.1.179). Catalysed by 3-oxoacyl-[acyl-carrier-protein] synthase II: JO41_03835.
14. 3-Oxodecanoyl-[acp] <=> (3R)-3-Hydroxydecanoyl-[acyl-carrier protein]. (3R)-3-Hydroxydecanoyl-[acyl-carrier protein] + NADP+ <=> 3-Oxodecanoyl-[acp] + NADPH (R04534, EC 1.1.1.100). Catalysed by 3-oxoacyl-[acyl-carrier protein] reductase: JO41_03840.
15. (3R)-3-Hydroxydecanoyl-[acyl-carrier protein] <=> trans-Dec-2-enoyl-[acp]. (3R)-3-Hydroxydecanoyl-[acyl-carrier protein] <=> trans-Dec-2-enoyl-[acp] + H2O (R04535, EC 4.2.1.59). Catalysed by 3-hydroxyacyl-[acyl-carrier-protein] dehydratase: JO41_03830, JO41_12005.
16. trans-Dec-2-enoyl-[acp] <=> Decanoyl-[acp]. Decanoyl-[acp] + NAD+ <=> trans-Dec-2-enoyl-[acp] + NADH + H+ (R04961, EC 1.3.1.9). Catalysed by enoyl-[acyl-carrier protein] reductase / trans-2-enoyl-CoA reductase (NAD+): JO41_06730.
17. Decanoyl-[acp] + Malonyl-[acyl-carrier protein] <=> 3-Oxododecanoyl-[acp]. Decanoyl-[acp] + Malonyl-[acyl-carrier protein] <=> 3-Oxododecanoyl-[acp] + CO2 + Acyl-carrier protein (R04963, EC 2.3.1.179). Catalysed by 3-oxoacyl-[acyl-carrier-protein] synthase II: JO41_03835.
18. 3-Oxododecanoyl-[acp] <=> (3R)-3-Hydroxydodecanoyl-[acyl-carrier protein]. (3R)-3-Hydroxydodecanoyl-[acyl-carrier protein] + NADP+ <=> 3-Oxododecanoyl-[acp] + NADPH + H+ (R04964, EC 1.1.1.100). Catalysed by 3-oxoacyl-[acyl-carrier protein] reductase: JO41_03840.
19. (3R)-3-Hydroxydodecanoyl-[acyl-carrier protein] <=> trans-Dodec-2-enoyl-[acp]. (3R)-3-Hydroxydodecanoyl-[acyl-carrier protein] <=> trans-Dodec-2-enoyl-[acp] + H2O (R04965, EC 4.2.1.59). Catalysed by 3-hydroxyacyl-[acyl-carrier-protein] dehydratase: JO41_03830, JO41_12005.
20. trans-Dodec-2-enoyl-[acp] <=> Dodecanoyl-[acyl-carrier protein]. Dodecanoyl-[acyl-carrier protein] + NAD+ <=> trans-Dodec-2-enoyl-[acp] + NADH + H+ (R04724, EC 1.3.1.9). Catalysed by enoyl-[acyl-carrier protein] reductase / trans-2-enoyl-CoA reductase (NAD+): JO41_06730.
21. Dodecanoyl-[acyl-carrier protein] + Malonyl-[acyl-carrier protein] <=> 3-Oxotetradecanoyl-[acp]. Dodecanoyl-[acyl-carrier protein] + Malonyl-[acyl-carrier protein] <=> 3-Oxotetradecanoyl-[acp] + CO2 + Acyl-carrier protein (R04726, EC 2.3.1.179). Catalysed by 3-oxoacyl-[acyl-carrier-protein] synthase II: JO41_03835.
22. 3-Oxotetradecanoyl-[acp] <=> (3R)-3-Hydroxytetradecanoyl-[acyl-carrier protein]. (3R)-3-Hydroxytetradecanoyl-[acyl-carrier protein] + NADP+ <=> 3-Oxotetradecanoyl-[acp] + NADPH + H+ (R04566, EC 1.1.1.100). Catalysed by 3-oxoacyl-[acyl-carrier protein] reductase: JO41_03840.
23. (3R)-3-Hydroxytetradecanoyl-[acyl-carrier protein] <=> trans-Tetradec-2-enoyl-[acp]. (3R)-3-Hydroxytetradecanoyl-[acyl-carrier protein] <=> trans-Tetradec-2-enoyl-[acp] + H2O (R04568, EC 4.2.1.59). Catalysed by 3-hydroxyacyl-[acyl-carrier-protein] dehydratase: JO41_03830, JO41_12005.
24. trans-Tetradec-2-enoyl-[acp] <=> Tetradecanoyl-[acp]. Tetradecanoyl-[acp] + NAD+ <=> trans-Tetradec-2-enoyl-[acp] + NADH + H+ (R04966, EC 1.3.1.9). Catalysed by enoyl-[acyl-carrier protein] reductase / trans-2-enoyl-CoA reductase (NAD+): JO41_06730.
25. Tetradecanoyl-[acp] + Malonyl-[acyl-carrier protein] <=> 3-Oxohexadecanoyl-[acp]. Tetradecanoyl-[acp] + Malonyl-[acyl-carrier protein] <=> 3-Oxohexadecanoyl-[acp] + CO2 + Acyl-carrier protein (R04968, EC 2.3.1.179). Catalysed by 3-oxoacyl-[acyl-carrier-protein] synthase II: JO41_03835.
26. 3-Oxohexadecanoyl-[acp] <=> (3R)-3-Hydroxypalmitoyl-[acyl-carrier protein]. (3R)-3-Hydroxypalmitoyl-[acyl-carrier protein] + NADP+ <=> 3-Oxohexadecanoyl-[acp] + NADPH + H+ (R04543, EC 1.1.1.100). Catalysed by 3-oxoacyl-[acyl-carrier protein] reductase: JO41_03840.
27. (3R)-3-Hydroxypalmitoyl-[acyl-carrier protein] <=> trans-Hexadec-2-enoyl-[acp]. (3R)-3-Hydroxypalmitoyl-[acyl-carrier protein] <=> trans-Hexadec-2-enoyl-[acp] + H2O (R04544, EC 4.2.1.59). Catalysed by 3-hydroxyacyl-[acyl-carrier-protein] dehydratase: JO41_03830, JO41_12005.
28. trans-Hexadec-2-enoyl-[acp] <=> Hexadecanoyl-[acp]. Hexadecanoyl-[acp] + NAD+ <=> trans-Hexadec-2-enoyl-[acp] + NADH + H+ (R04969, EC 1.3.1.9). Catalysed by enoyl-[acyl-carrier protein] reductase / trans-2-enoyl-CoA reductase (NAD+): JO41_06730.

## Reaction sequence 2
1. alpha-D-Glucose <=> alpha-D-Glucose 6-phosphate. ATP + alpha-D-Glucose <=> ADP + alpha-D-Glucose 6-phosphate (R01786, EC 2.7.1.1). Catalysed by hexokinase: JO41_01705.
2. alpha-D-Glucose 6-phosphate <=> D-Fructose 6-phosphate (R13199, EC 5.3.1.9). Catalysed by glucose-6-phosphate isomerase: pgi (JO41_10255).
3. D-Fructose 6-phosphate <=> D-Fructose 1,6-bisphosphate. ATP + D-Fructose 6-phosphate <=> ADP + D-Fructose 1,6-bisphosphate (R00756, EC 2.7.1.11). Catalysed by 6-phosphofructokinase 1: JO41_05700; ATP-dependent phosphofructokinase / diphosphate-dependent phosphofructokinase: JO41_02670.
4. D-Fructose 1,6-bisphosphate <=> Glycerone phosphate + D-Glyceraldehyde 3-phosphate (R01068, EC 4.1.2.13). Catalysed by fructose-bisphosphate aldolase, class I: JO41_01620.
5. Glycerone phosphate <=> D-Glyceraldehyde 3-phosphate. D-Glyceraldehyde 3-phosphate <=> Glycerone phosphate (R01015, EC 5.3.1.1). Catalysed by triosephosphate isomerase (TIM): tpiA (JO41_11385).
6. D-Glyceraldehyde 3-phosphate <=> 3-Phospho-D-glyceroyl phosphate. D-Glyceraldehyde 3-phosphate + Orthophosphate + NAD+ <=> 3-Phospho-D-glyceroyl phosphate + NADH + H+ (R01061, EC 1.2.1.12). Catalysed by glyceraldehyde 3-phosphate dehydrogenase (phosphorylating): JO41_03280.
7. 3-Phospho-D-glyceroyl phosphate <=> 3-Phospho-D-glycerate. ATP + 3-Phospho-D-glycerate <=> ADP + 3-Phospho-D-glyceroyl phosphate (R01512, EC 2.7.2.3). Catalysed by phosphoglycerate kinase: pgk (JO41_10075).
8. 3-Phospho-D-glycerate <=> 2-Phospho-D-glycerate. 2-Phospho-D-glycerate <=> 3-Phospho-D-glycerate (R01518, EC 5.4.2.11). Catalysed by 2,3-bisphosphoglycerate-dependent phosphoglycerate mutase: gpmA (JO41_11330).
9. 2-Phospho-D-glycerate <=> Phosphoenolpyruvate. 2-Phospho-D-glycerate <=> Phosphoenolpyruvate + H2O (R00658, EC 4.2.1.11). Catalysed by enolase 1/2/3: eno (JO41_08960).
10. Phosphoenolpyruvate <=> Pyruvate. ATP + Pyruvate <=> ADP + Phosphoenolpyruvate (R00200, EC 2.7.1.40). Catalysed by pyruvate kinase: JO41_03185.

## Reaction sequence 3
1. Oxaloacetate <=> Phosphoenolpyruvate. GTP + Oxaloacetate <=> GDP + Phosphoenolpyruvate + CO2 (R00431, EC 4.1.1.32). Catalysed by phosphoenolpyruvate carboxykinase (GTP): JO41_01590. Alternatively: ITP + Oxaloacetate <=> IDP + Phosphoenolpyruvate + CO2 (R00726, EC 4.1.1.32). Catalysed by phosphoenolpyruvate carboxykinase (GTP): JO41_01590.
2. Phosphoenolpyruvate <=> 2-Phospho-D-glycerate. Reaction R00658 (eno), as in step 9 of reaction sequence 2.
3. 2-Phospho-D-glycerate <=> 3-Phospho-D-glycerate. Reaction R01518 (gpmA), as in step 8 of reaction sequence 2.
4. 3-Phospho-D-glycerate <=> 3-Phospho-D-glyceroyl phosphate. Reaction R01512 (pgk), as in step 7 of reaction sequence 2.
5. 3-Phospho-D-glyceroyl phosphate <=> D-Glyceraldehyde 3-phosphate. Reaction R01061 (JO41_03280), as in step 6 of reaction sequence 2.
6. D-Glyceraldehyde 3-phosphate <=> Glycerone phosphate. Reaction R01015 (tpiA), as in step 5 of reaction sequence 2.
7. Glycerone phosphate + D-Glyceraldehyde 3-phosphate <=> D-Fructose 1,6-bisphosphate. Reaction R01068 (JO41_01620), as in step 4 of reaction sequence 2.
8. D-Fructose 1,6-bisphosphate <=> D-Fructose 6-phosphate. D-Fructose 1,6-bisphosphate + H2O <=> D-Fructose 6-phosphate + Orthophosphate (R00762, EC 3.1.3.11). Catalysed by fructose-1,6-bisphosphatase III: JO41_05885.

## Reaction sequence 4
1. ADP <=> dADP. dADP + Thioredoxin disulfide + H2O <=> Thioredoxin + ADP (R02017, EC 1.17.4.1). Catalysed by ribonucleoside-diphosphate reductase alpha chain: JO41_00165; ribonucleoside-diphosphate reductase beta chain: JO41_04830.
2. dADP <=> dATP. ATP + dADP <=> ADP + dATP (R01137, EC 2.7.4.6). Catalysed by nucleoside-diphosphate kinase: JO41_03400.
3. New starting compound: GDP <=> dGDP. dGDP + Thioredoxin disulfide + H2O <=> GDP + Thioredoxin (R02019, EC 1.17.4.1). Catalysed by ribonucleoside-diphosphate reductase alpha chain: JO41_00165; ribonucleoside-diphosphate reductase beta chain: JO41_04830.
4. dGDP <=> dGTP. ATP + dGDP <=> ADP + dGTP (R01857, EC 2.7.4.6). Catalysed by nucleoside-diphosphate kinase: JO41_03400.
5. New starting compound: CDP <=> dCDP. dCDP + Thioredoxin disulfide + H2O <=> Thioredoxin + CDP (R02024, EC 1.17.4.1). Catalysed by ribonucleoside-diphosphate reductase alpha chain: JO41_00165; ribonucleoside-diphosphate reductase beta chain: JO41_04830.
6. dCDP <=> dCTP. ATP + dCDP <=> ADP + dCTP (R02326, EC 2.7.4.6). Catalysed by nucleoside-diphosphate kinase: JO41_03400.
7. New starting compound: UDP <=> dUDP. dUDP + Thioredoxin disulfide + H2O <=> Thioredoxin + UDP (R02018, EC 1.17.4.1). Catalysed by ribonucleoside-diphosphate reductase alpha chain: JO41_00165; ribonucleoside-diphosphate reductase beta chain: JO41_04830.
8. dUDP <=> dUTP. ATP + dUDP <=> ADP + dUTP (R02331, EC 2.7.4.6). Catalysed by nucleoside-diphosphate kinase: JO41_03400.

## Reaction sequence 5
1. Phosphoenolpyruvate + D-Erythrose 4-phosphate <=> 2-Dehydro-3-deoxy-D-arabino-heptonate 7-phosphate. Phosphoenolpyruvate + D-Erythrose 4-phosphate + H2O <=> 2-Dehydro-3-deoxy-D-arabino-heptonate 7-phosphate + Orthophosphate (R01826, EC 2.5.1.54). Catalysed by 3-deoxy-7-phosphoheptulonate synthase: JO41_01520.
2. 2-Dehydro-3-deoxy-D-arabino-heptonate 7-phosphate <=> 3-Dehydroquinate. 2-Dehydro-3-deoxy-D-arabino-heptonate 7-phosphate <=> 3-Dehydroquinate + Orthophosphate (R03083, EC 4.2.3.4). Catalysed by 3-dehydroquinate synthase: JO41_11825.
3. 3-Dehydroquinate <=> 3-Dehydroshikimate. 3-Dehydroquinate <=> 3-Dehydroshikimate + H2O (R03084, EC 4.2.1.10). Catalysed by 3-dehydroquinate dehydratase / shikimate dehydrogenase: JO41_02390.
4. 3-Dehydroshikimate <=> Shikimate. Shikimate + NADP+ <=> 3-Dehydroshikimate + NADPH + H+ (R02413, EC 1.1.1.25). Catalysed by 3-dehydroquinate dehydratase / shikimate dehydrogenase: JO41_02390.
5. Shikimate <=> Shikimate 3-phosphate. ATP + Shikimate <=> ADP + Shikimate 3-phosphate (R02412, EC 2.7.1.71). Catalysed by shikimate kinase: JO41_07685.
6. Shikimate 3-phosphate <=> 5-O-(1-Carboxyvinyl)-3-phosphoshikimate. Phosphoenolpyruvate + Shikimate 3-phosphate <=> Orthophosphate + 5-O-(1-Carboxyvinyl)-3-phosphoshikimate (R03460, EC 2.5.1.19). Catalysed by 3-phosphoshikimate 1-carboxyvinyltransferase: JO41_12190.
7. 5-O-(1-Carboxyvinyl)-3-phosphoshikimate <=> Chorismate. 5-O-(1-Carboxyvinyl)-3-phosphoshikimate <=> Chorismate + Orthophosphate (R01714, EC 4.2.3.5). Catalysed by chorismate synthase: JO41_08665.

## Reaction sequence 6 (genes listed for only part of it)
1. Geranylgeranyl diphosphate <=> Prephytoene diphosphate. 2 Geranylgeranyl diphosphate <=> Diphosphate + Prephytoene diphosphate (R02065, EC 2.5.1.32). Catalysed by 15-cis-phytoene synthase: JO41_12205.
2. Prephytoene diphosphate <=> 15-cis-Phytoene. Prephytoene diphosphate <=> Diphosphate + 15-cis-Phytoene (R04218, EC 2.5.1.32). Catalysed by 15-cis-phytoene synthase: JO41_12205.
3. 15-cis-Phytoene <=> 15,9'-dicis-Phytofluene. Reaction R09653. No gene is listed for this step.
4. 15,9'-dicis-Phytofluene <=> 9,15,9'-tricis-zeta-Carotene. Reaction R09654. No gene is listed for this step.
5. 9,15,9'-tricis-zeta-Carotene <=> 9,9'-dicis-zeta-Carotene. Reaction R09655. No gene is listed for this step.
6. 9,9'-dicis-zeta-Carotene <=> 7,9,9'-tricis-Neurosporene. Reaction R09656. No gene is listed for this step.
7. 7,9,9'-tricis-Neurosporene <=> 7,9,7',9'-tetracis-Lycopene. Reaction R09658. No gene is listed for this step.
8. 7,9,7',9'-tetracis-Lycopene <=> Lycopene. Reaction R07512. No gene is listed for this step.
9. From the product of step 2: 15-cis-Phytoene <=> all-trans-Phytofluene. 15-cis-Phytoene + Acceptor <=> all-trans-Phytofluene + Reduced acceptor (R09692, EC 1.3.99.28, 1.3.99.29, 1.3.99.31). Catalysed by phytoene desaturase: JO41_12200.
10. all-trans-Phytofluene <=> all-trans-zeta-Carotene. all-trans-Phytofluene + Acceptor <=> all-trans-zeta-Carotene + Reduced acceptor (R04787, EC 1.3.99.28, 1.3.99.29, 1.3.99.31). Catalysed by phytoene desaturase: JO41_12200.
11. all-trans-zeta-Carotene <=> all-trans-Neurosporene. all-trans-zeta-Carotene + Reduced acceptor + Oxygen <=> all-trans-Neurosporene + 2 H2O + Acceptor (R04798, EC 1.3.99.26, 1.3.99.28, 1.3.99.31). Catalysed by phytoene desaturase: JO41_12200.
12. all-trans-Neurosporene <=> Lycopene. all-trans-Neurosporene + Reduced acceptor + Oxygen <=> Lycopene + Acceptor + 2 H2O (R04800, EC 1.3.99.26, 1.3.99.31). Catalysed by phytoene desaturase: JO41_12200.

## Reaction sequence 7
1. UDP <=> dUDP. Reaction R02018 (JO41_00165, JO41_04830), as in step 7 of reaction sequence 4.
2. dUDP <=> dUTP. Reaction R02331 (JO41_03400), as in step 8 of reaction sequence 4.
3. dUTP <=> dUMP. dUTP + H2O <=> dUMP + Diphosphate (R02100, EC 3.6.1.23). Catalysed by dUTP diphosphatase: JO41_09070.
4. dUMP <=> dTMP. 5,10-Methylenetetrahydrofolate + dUMP + NADPH + H+ <=> Tetrahydrofolate + dTMP + NADP+ (R06613, EC 2.1.1.148). Catalysed by thymidylate synthase (FAD): JO41_03485.
5. dTMP <=> dTDP. ATP + dTMP <=> ADP + dTDP (R02094, EC 2.7.4.9). Catalysed by dTMP kinase: JO41_02350.
6. dTDP <=> dTTP. ATP + dTDP <=> ADP + dTTP (R02093, EC 2.7.4.6). Catalysed by nucleoside-diphosphate kinase: JO41_03400.

## Reaction sequence 8
1. UMP <=> UDP. ATP + UMP <=> ADP + UDP (R00158, EC 2.7.4.22). Catalysed by uridylate kinase: JO41_10165.
2. UDP <=> UTP. ATP + UDP <=> ADP + UTP (R00156, EC 2.7.4.6). Catalysed by nucleoside-diphosphate kinase: JO41_03400.
3. UTP <=> CTP. ATP + UTP + Ammonia <=> ADP + Orthophosphate + CTP (R00571, EC 6.3.4.2). Catalysed by CTP synthase: JO41_11005. Alternatively: ATP + UTP + L-Glutamine + H2O <=> ADP + Orthophosphate + CTP + L-Glutamate (R00573, EC 6.3.4.2). Catalysed by CTP synthase: JO41_11005.
4. CTP <=> CDP. ATP + CDP <=> ADP + CTP (R00570, EC 2.7.4.6). Catalysed by nucleoside-diphosphate kinase: JO41_03400.

## Reaction sequence 9 (genes listed for only part of it)
1. Acetyl-CoA <=> Malonyl-CoA. ATP + Acetyl-CoA + HCO3- <=> ADP + Orthophosphate + Malonyl-CoA (R00742, EC 6.4.1.2). Catalysed by acetyl-CoA carboxylase, biotin carboxylase subunit: JO41_06720; acetyl-CoA carboxylase carboxyl transferase subunit alpha: JO41_06710; acetyl-CoA carboxylase carboxyl transferase subunit beta: JO41_06715; acetyl-CoA carboxylase biotin carboxyl carrier protein: JO41_06725.
2. Malonyl-CoA <=> Malonyl-[acyl-carrier protein]. Malonyl-CoA + Acyl-carrier protein <=> CoA + Malonyl-[acyl-carrier protein] (R01626, EC 2.3.1.39). Catalysed by [acyl-carrier-protein] S-malonyltransferase: JO41_03845.
3. From the substrate of step 1: Acetyl-CoA <=> Acetyl-[acyl-carrier protein]. Reaction R01624. No gene is listed for this step.
4. Acetyl-[acyl-carrier protein] + Malonyl-[acyl-carrier protein] <=> Acetoacetyl-[acp]. Reaction R04355 (JO41_03835), as in step 1 of reaction sequence 1.
- Alternative to steps 3-4: Acetyl-CoA + Malonyl-[acyl-carrier protein] <=> Acetoacetyl-[acp]. Acetyl-CoA + Malonyl-[acyl-carrier protein] <=> Acetoacetyl-[acp] + CoA + CO2 (R10707, EC 2.3.1.180). Catalysed by 3-oxoacyl-[acyl-carrier-protein] synthase III: JO41_03850.

## Reaction sequence 10
1. GMP <=> Guanosine. GMP + H2O <=> Guanosine + Orthophosphate (R01227, EC 3.1.3.5). Catalysed by 5'-nucleotidase / UDP-sugar diphosphatase: JO41_09790.
2. Guanosine <=> Guanine. Guanosine + Orthophosphate <=> Guanine + alpha-D-Ribose 1-phosphate (R02147, EC 2.4.2.1). Catalysed by purine-nucleoside phosphorylase: JO41_03710; purine-nucleoside phosphorylase: JO41_09190.
3. Guanine <=> Xanthine. Guanine + H2O <=> Xanthine + Ammonia (R01676, EC 3.5.4.3). Catalysed by guanine deaminase: JO41_07575.
4. Xanthine <=> Urate. Xanthine + NAD+ + H2O <=> Urate + NADH + H+ (R02103, EC 1.17.1.4). Catalysed by xanthine dehydrogenase molybdenum-binding subunit: JO41_07585; xanthine dehydrogenase FAD-binding subunit: JO41_07590; xanthine dehydrogenase iron-sulfur-binding subunit: JO41_07595.

## Reaction sequence 11
1. Acetyl-CoA <=> Acetyl phosphate. Acetyl-CoA + Orthophosphate <=> CoA + Acetyl phosphate (R00230, EC 2.3.1.8). Catalysed by phosphate acetyltransferase: JO41_03500.
2. Acetyl phosphate <=> Acetate. ATP + Acetate <=> ADP + Acetyl phosphate (R00315, EC 2.7.2.1). Catalysed by acetate kinase: JO41_02620.

## Reaction sequence 12
1. Starch <=> D-Glucose 1-phosphate. Starch + Orthophosphate <=> Amylose + D-Glucose 1-phosphate (R02111, EC 2.4.1.1). Catalysed by glycogen phosphorylase: JO41_03395; 4-alpha-glucanotransferase: JO41_04730, JO41_05890; pullulanase: JO41_09250.
2. D-Glucose 1-phosphate <=> D-Glucose 6-phosphate (R08639, EC 5.4.2.2). Catalysed by phosphoglucomutase: JO41_03170, JO41_12155.

## Reaction sequence 13 (genes listed for only part of it)
1. CO2 + D-Ribulose 1,5-bisphosphate <=> 3-Phospho-D-glycerate. Reaction R00024. No gene is listed for this step.
2. 3-Phospho-D-glycerate <=> 3-Phospho-D-glyceroyl phosphate. Reaction R01512 (pgk), as in step 7 of reaction sequence 2.
3. 3-Phospho-D-glyceroyl phosphate <=> D-Glyceraldehyde 3-phosphate. Reaction R01061 (JO41_03280), as in step 6 of reaction sequence 2.
4. D-Glyceraldehyde 3-phosphate <=> Glycerone phosphate. Reaction R01015 (tpiA), as in step 5 of reaction sequence 2.
5. D-Glyceraldehyde 3-phosphate + Glycerone phosphate <=> D-Fructose 1,6-bisphosphate. Reaction R01068 (JO41_01620), as in step 4 of reaction sequence 2.
6. D-Fructose 1,6-bisphosphate <=> D-Fructose 6-phosphate. Reaction R00762 (JO41_05885), as in step 8 of reaction sequence 3.
7. D-Fructose 6-phosphate + D-Glyceraldehyde 3-phosphate <=> D-Erythrose 4-phosphate + D-Xylulose 5-phosphate (R01067, EC 2.2.1.1). Catalysed by transketolase: JO41_11275.
8. D-Erythrose 4-phosphate + Glycerone phosphate <=> Sedoheptulose 1,7-bisphosphate. Sedoheptulose 1,7-bisphosphate <=> Glycerone phosphate + D-Erythrose 4-phosphate (R01829, EC 4.1.2.13). Catalysed by fructose-bisphosphate aldolase, class I: JO41_01620.
9. From the product of step 7: D-Erythrose 4-phosphate + D-Fructose 6-phosphate <=> Sedoheptulose 7-phosphate + D-Glyceraldehyde 3-phosphate. Reaction R08575. No gene is listed for this step.
10. From the product of step 8: Sedoheptulose 1,7-bisphosphate <=> Sedoheptulose 7-phosphate. Reaction R01845. No gene is listed for this step.
11. Sedoheptulose 7-phosphate + D-Glyceraldehyde 3-phosphate <=> D-Ribose 5-phosphate + D-Xylulose 5-phosphate (R01641, EC 2.2.1.1). Catalysed by transketolase: JO41_11275.
12. D-Ribose 5-phosphate <=> D-Ribulose 5-phosphate (R01056, EC 5.3.1.6). Catalysed by ribose 5-phosphate isomerase A: JO41_02395; ribose 5-phosphate isomerase B: JO41_06910, JO41_09320.
13. From the product of step 11: D-Xylulose 5-phosphate <=> D-Ribulose 5-phosphate. D-Ribulose 5-phosphate <=> D-Xylulose 5-phosphate (R01529, EC 5.1.3.1). Catalysed by ribulose-phosphate 3-epimerase: JO41_10195.
14. D-Ribulose 5-phosphate <=> D-Ribulose 1,5-bisphosphate. Reaction R01523. No gene is listed for this step.

## Reaction sequence 14 (genes listed for only part of it)
1. D-Glyceraldehyde 3-phosphate + Pyruvate <=> 1-Deoxy-D-xylulose 5-phosphate. Pyruvate + D-Glyceraldehyde 3-phosphate <=> 1-Deoxy-D-xylulose 5-phosphate + CO2 (R05636, EC 2.2.1.7). Catalysed by 1-deoxy-D-xylulose-5-phosphate synthase: JO41_07755.
2. 1-Deoxy-D-xylulose 5-phosphate <=> 2-C-Methyl-D-erythritol 4-phosphate. 2-C-Methyl-D-erythritol 4-phosphate + NADP+ <=> 1-Deoxy-D-xylulose 5-phosphate + NADPH + H+ (R05688, EC 1.1.1.267). Catalysed by 1-deoxy-D-xylulose-5-phosphate reductoisomerase: JO41_11220.
3. 2-C-Methyl-D-erythritol 4-phosphate <=> 4-(Cytidine 5'-diphospho)-2-C-methyl-D-erythritol. 2-C-Methyl-D-erythritol 4-phosphate + CTP <=> 4-(Cytidine 5'-diphospho)-2-C-methyl-D-erythritol + Diphosphate (R05633, EC 2.7.7.60). Catalysed by 2-C-methyl-D-erythritol 4-phosphate cytidylyltransferase: JO41_03775.
4. 4-(Cytidine 5'-diphospho)-2-C-methyl-D-erythritol <=> 2-Phospho-4-(cytidine 5'-diphospho)-2-C-methyl-D-erythritol. 4-(Cytidine 5'-diphospho)-2-C-methyl-D-erythritol + ATP <=> 2-Phospho-4-(cytidine 5'-diphospho)-2-C-methyl-D-erythritol + ADP (R05634, EC 2.7.1.148). Catalysed by 4-diphosphocytidyl-2-C-methyl-D-erythritol kinase: JO41_09810.
5. 2-Phospho-4-(cytidine 5'-diphospho)-2-C-methyl-D-erythritol <=> 2-C-Methyl-D-erythritol 2,4-cyclodiphosphate. 2-Phospho-4-(cytidine 5'-diphospho)-2-C-methyl-D-erythritol <=> 2-C-Methyl-D-erythritol 2,4-cyclodiphosphate + CMP (R05637, EC 4.6.1.12). Catalysed by 2-C-methyl-D-erythritol 2,4-cyclodiphosphate synthase: JO41_03780.
6. 2-C-Methyl-D-erythritol 2,4-cyclodiphosphate <=> 1-Hydroxy-2-methyl-2-butenyl 4-diphosphate. 2-C-Methyl-D-erythritol 2,4-cyclodiphosphate + 2 Reduced ferredoxin <=> 1-Hydroxy-2-methyl-2-butenyl 4-diphosphate + H2O + 2 Oxidized ferredoxin (R08689, EC 1.17.7.1). Catalysed by (E)-4-hydroxy-3-methylbut-2-enyl-diphosphate synthase: JO41_10215. Alternatively: 1-Hydroxy-2-methyl-2-butenyl 4-diphosphate + H2O + Oxidized flavodoxin <=> 2-C-Methyl-D-erythritol 2,4-cyclodiphosphate + Reduced flavodoxin (R10859, EC 1.17.7.3). Catalysed by (E)-4-hydroxy-3-methylbut-2-enyl-diphosphate synthase: JO41_10215.
7. 1-Hydroxy-2-methyl-2-butenyl 4-diphosphate <=> Isopentenyl diphosphate. 1-Hydroxy-2-methyl-2-butenyl 4-diphosphate + 2 Reduced ferredoxin + 2 H+ <=> Isopentenyl diphosphate + 2 Oxidized ferredoxin + H2O (R05884, EC 1.17.7.4). Catalysed by 4-hydroxy-3-methylbut-2-en-1-yl diphosphate reductase: JO41_11815.
8. Isopentenyl diphosphate <=> Dimethylallyl diphosphate. Reaction R01123. No gene is listed for this step.

## Reaction sequence 15 (genes listed for only part of it)
1. Malonyl-[acyl-carrier protein] <=> Malonyl-[acp] methyl ester. Reaction R09543. No gene is listed for this step.
2. Malonyl-[acp] methyl ester <=> 3-Ketoglutaryl-[acp] methyl ester. Malonyl-[acp] methyl ester + Malonyl-[acyl-carrier protein] <=> 3-Ketoglutaryl-[acp] methyl ester + CO2 + Acyl-carrier protein (R10115, EC 2.3.1.179). Catalysed by 3-oxoacyl-[acyl-carrier-protein] synthase II: JO41_03835.
3. 3-Ketoglutaryl-[acp] methyl ester <=> 3-Hydroxyglutaryl-[acp] methyl ester. 3-Ketoglutaryl-[acp] methyl ester + NADPH + H+ <=> 3-Hydroxyglutaryl-[acp] methyl ester + NADP+ (R10116, EC 1.1.1.100). Catalysed by 3-oxoacyl-[acyl-carrier protein] reductase: JO41_03840.
4. 3-Hydroxyglutaryl-[acp] methyl ester <=> Enoylglutaryl-[acp] methyl ester. 3-Hydroxyglutaryl-[acp] methyl ester <=> Enoylglutaryl-[acp] methyl ester + H2O (R10117, EC 4.2.1.59). Catalysed by 3-hydroxyacyl-[acyl-carrier-protein] dehydratase: JO41_03830, JO41_12005.
5. Enoylglutaryl-[acp] methyl ester <=> Glutaryl-[acp] methyl ester. Reaction R10118. No gene is listed for this step.
6. Glutaryl-[acp] methyl ester <=> 3-Ketopimeloyl-[acp] methyl ester. Glutaryl-[acp] methyl ester + Malonyl-[acyl-carrier protein] <=> 3-Ketopimeloyl-[acp] methyl ester + CO2 + Acyl-carrier protein (R10119, EC 2.3.1.179). Catalysed by 3-oxoacyl-[acyl-carrier-protein] synthase II: JO41_03835.
7. 3-Ketopimeloyl-[acp] methyl ester <=> 3-Hydroxypimeloyl-[acp] methyl ester. 3-Ketopimeloyl-[acp] methyl ester + NADPH + H+ <=> 3-Hydroxypimeloyl-[acp] methyl ester + NADP+ (R10120, EC 1.1.1.100). Catalysed by 3-oxoacyl-[acyl-carrier protein] reductase: JO41_03840.
8. 3-Hydroxypimeloyl-[acp] methyl ester <=> Enoylpimeloyl-[acp] methyl ester. 3-Hydroxypimeloyl-[acp] methyl ester <=> Enoylpimeloyl-[acp] methyl ester + H2O (R10121, EC 4.2.1.59). Catalysed by 3-hydroxyacyl-[acyl-carrier-protein] dehydratase: JO41_03830, JO41_12005.
9. Enoylpimeloyl-[acp] methyl ester <=> Pimeloyl-[acyl-carrier protein] methyl ester. Reaction R10122. No gene is listed for this step.
10. Pimeloyl-[acyl-carrier protein] methyl ester <=> Pimeloyl-[acyl-carrier protein]. Reaction R09725. No gene is listed for this step.

## Reaction sequence 16 (genes listed for only part of it)
1. AMP <=> IMP. Reaction R00181. No gene is listed for this step.
2. IMP <=> Inosine. IMP + H2O <=> Inosine + Orthophosphate (R01126, EC 3.1.3.5). Catalysed by 5'-nucleotidase / UDP-sugar diphosphatase: JO41_09790.
3. From the substrate of step 1: AMP <=> Adenosine. AMP + H2O <=> Adenosine + Orthophosphate (R00183, EC 3.1.3.5). Catalysed by 5'-nucleotidase / UDP-sugar diphosphatase: JO41_09790.
4. Adenosine <=> Inosine. Reaction R01560. No gene is listed for this step.
5. Inosine <=> Hypoxanthine. Inosine + Orthophosphate <=> Hypoxanthine + alpha-D-Ribose 1-phosphate (R01863, EC 2.4.2.1). Catalysed by purine-nucleoside phosphorylase: JO41_03710; purine-nucleoside phosphorylase: JO41_09190.
6. Hypoxanthine <=> Xanthine. Hypoxanthine + NAD+ + H2O <=> Xanthine + NADH + H+ (R01768, EC 1.17.1.4). Catalysed by xanthine dehydrogenase molybdenum-binding subunit: JO41_07585; xanthine dehydrogenase FAD-binding subunit: JO41_07590; xanthine dehydrogenase iron-sulfur-binding subunit: JO41_07595.
7. Xanthine <=> Urate. Reaction R02103 (JO41_07585, JO41_07590, JO41_07595), as in step 4 of reaction sequence 10.

## Reaction sequence 17 (genes listed for only part of it)
1. IMP <=> Xanthosine 5'-phosphate. IMP + NAD+ + H2O <=> Xanthosine 5'-phosphate + NADH + H+ (R01130, EC 1.1.1.205). Catalysed by IMP dehydrogenase: JO41_05695.
2. Xanthosine 5'-phosphate <=> GMP. ATP + Xanthosine 5'-phosphate + Ammonia <=> AMP + Diphosphate + GMP (R01230, EC 6.3.5.2). Catalysed by GMP synthase (glutamine-hydrolysing): JO41_10510. Alternatively: ATP + Xanthosine 5'-phosphate + L-Glutamine + H2O <=> AMP + Diphosphate + GMP + L-Glutamate (R01231, EC 6.3.5.2). Catalysed by GMP synthase (glutamine-hydrolysing): JO41_10510.
3. GMP <=> GDP. Reaction R00332. No gene is listed for this step.
4. GDP <=> GTP. ATP + GDP <=> ADP + GTP (R00330, EC 2.7.4.6). Catalysed by nucleoside-diphosphate kinase: JO41_03400.

## Reaction sequence 18 (genes listed for only part of it)
1. UDP-N-acetyl-alpha-D-glucosamine <=> UDP-N-acetyl-2-amino-2-deoxy-D-glucuronate. UDP-N-acetyl-alpha-D-glucosamine + 2 NAD+ + H2O <=> UDP-N-acetyl-2-amino-2-deoxy-D-glucuronate + 2 NADH + 2 H+ (R00421, EC 1.1.1.136). Catalysed by UDP-N-acetyl-D-glucosamine dehydrogenase: JO41_03105.
2. UDP-N-acetyl-2-amino-2-deoxy-D-glucuronate <=> UDP-2-acetamido-2-deoxy-alpha-D-ribo-hex-3-uluronate. UDP-N-acetyl-2-amino-2-deoxy-D-glucuronate + NAD+ <=> UDP-2-acetamido-2-deoxy-alpha-D-ribo-hex-3-uluronate + NADH + H+ (R10140, EC 1.1.1.335). Catalysed by UDP-N-acetyl-2-amino-2-deoxyglucuronate dehydrogenase: JO41_03150.
3. UDP-2-acetamido-2-deoxy-alpha-D-ribo-hex-3-uluronate <=> UDP-2-acetamido-3-amino-2,3-dideoxy-alpha-D-glucuronate. Reaction R10141. No gene is listed for this step.
4. UDP-2-acetamido-3-amino-2,3-dideoxy-alpha-D-glucuronate <=> UDP-2,3-diacetamido-2,3-dideoxy-alpha-D-glucuronate. Acetyl-CoA + UDP-2-acetamido-3-amino-2,3-dideoxy-alpha-D-glucuronate <=> CoA + UDP-2,3-diacetamido-2,3-dideoxy-alpha-D-glucuronate (R10100, EC 2.3.1.201). Catalysed by UDP-2-acetamido-3-amino-2,3-dideoxy-glucuronate N-acetyltransferase: JO41_03135.
5. UDP-2,3-diacetamido-2,3-dideoxy-alpha-D-glucuronate <=> UDP-2,3-diacetamido-2,3-dideoxy-alpha-D-mannuronate (R09600, EC 5.1.3.23). Catalysed by UDP-GlcNAc3NAcA epimerase: JO41_03110.

## Reaction sequence 19 (genes listed for only part of it)
1. Tetrahydrofolate <=> 5,10-Methylenetetrahydrofolate. Reaction R00945. No gene is listed for this step.
2. 5,10-Methylenetetrahydrofolate <=> 5,10-Methenyltetrahydrofolate. 5,10-Methylenetetrahydrofolate + NADP+ <=> 5,10-Methenyltetrahydrofolate + NADPH (R01220, EC 1.5.1.5). Catalysed by methylenetetrahydrofolate dehydrogenase (NADP+) / methenyltetrahydrofolate cyclohydrolase: JO41_11740.
3. 5,10-Methenyltetrahydrofolate <=> 10-Formyltetrahydrofolate. 5,10-Methenyltetrahydrofolate + H2O <=> 10-Formyltetrahydrofolate + H+ (R01655, EC 3.5.4.9). Catalysed by methylenetetrahydrofolate dehydrogenase (NADP+) / methenyltetrahydrofolate cyclohydrolase: JO41_11740.
4. 10-Formyltetrahydrofolate <=> Tetrahydrofolate. Tetrahydrofolate + Formate + ATP <=> ADP + Orthophosphate + 10-Formyltetrahydrofolate (R00943, EC 6.3.4.3). Catalysed by formate--tetrahydrofolate ligase: JO41_05820.

The pathway described above: Metabolic pathways - Treponema sp. OMZ 838
KEGG pathway trm01100
Class: Pathway map
